Metabolic pathways - Xenopus laevis (African clawed frog) (part 2 of 15)
KEGG pathway xla01100
Organism: Xenopus laevis (African clawed frog) (Eukaryotes > Animals > Amphibians > Anura)
Genes are placed on KEGG's reference pathway by orthology. The organism may not use every step.

N-glycan precursor biosynthesis (module M00055, complete in this genome)
Step 2: N-Acetyl-D-glucosaminyldiphosphodolichol <=> N,N'-Chitobiosyldiphosphodolichol. UDP-N-acetyl-D-glucosamine + N-Acetyl-D-glucosaminyldiphosphodolichol <=> UDP + N,N'-Chitobiosyldiphosphodolichol (R05970, EC 2.4.1.141). Catalysed by beta-1,4-N-acetylglucosaminyltransferase: alg13.L (108698403), alg13l.L (431927); beta-1,4-N-acetylglucosaminyltransferase: alg14.L (108714370), alg14.S (108715652).
Step 3: N,N'-Chitobiosyldiphosphodolichol <=> (GlcNAc)2 (Man)1 (PP-Dol)1. GDP-D-mannose + N,N'-Chitobiosyldiphosphodolichol <=> GDP + G00003 (R05972, EC 2.4.1.142). Catalysed by beta-1,4-mannosyltransferase: alg1.L (100037043).
Step 4: (GlcNAc)2 (Man)1 (PP-Dol)1 <=> (GlcNAc)2 (Man)2 (PP-Dol)1. GDP-D-mannose + G00003 <=> GDP + G00004 (R05973, EC 2.4.1.132). Catalysed by alpha-1,3/alpha-1,6-mannosyltransferase: alg2.L (446622).
Step 5: (GlcNAc)2 (Man)2 (PP-Dol)1 <=> (GlcNAc)2 (Man)3 (PP-Dol)1. GDP-D-mannose + G00004 <=> GDP + G00005 (R06238, EC 2.4.1.257). Catalysed by alpha-1,3/alpha-1,6-mannosyltransferase: alg2.L.
Step 6: (GlcNAc)2 (Man)3 (PP-Dol)1 <=> (GlcNAc)2 (Man)4 (PP-Dol)1. G00005 + GDP-D-mannose <=> G10526 + GDP (R06127, EC 2.4.1.131). Catalysed by alpha-1,2-mannosyltransferase: alg11.S (108709929), alg11.L (733388).
Step 7: (GlcNAc)2 (Man)4 (PP-Dol)1 <=> (GlcNAc)2 (Man)5 (PP-Dol)1. G10526 + GDP-D-mannose <=> G00006 + GDP (R06128, EC 2.4.1.131). Catalysed by alpha-1,2-mannosyltransferase: alg11.S, alg11.L.
Step 8: (GlcNAc)2 (Man)5 (PP-Dol)1 <=> (GlcNAc)2 (Man)6 (PP-Dol)1. Dolichyl phosphate D-mannose + G00006 <=> Dolichyl phosphate + G10595 (R06258, EC 2.4.1.258). Catalysed by alpha-1,3-mannosyltransferase: alg3.S (100037243).
Step 9: (GlcNAc)2 (Man)6 (PP-Dol)1 <=> (GlcNAc)2 (Man)7 (PP-Dol)1. Dolichyl phosphate D-mannose + G10595 <=> Dolichyl phosphate + G10596 (R06259, EC 2.4.1.259). Catalysed by alpha-1,2-mannosyltransferase: alg9.L (108696484).
Step 10: (GlcNAc)2 (Man)7 (PP-Dol)1 <=> (GlcNAc)2 (Man)8 (PP-Dol)1. Dolichyl phosphate D-mannose + G10596 <=> Dolichyl phosphate + G10597 (R06260, EC 2.4.1.260). Catalysed by alpha-1,6-mannosyltransferase: alg12.L (108711164).
Step 11: (GlcNAc)2 (Man)8 (PP-Dol)1 <=> (GlcNAc)2 (Man)9 (PP-Dol)1. Dolichyl phosphate D-mannose + G10597 <=> Dolichyl phosphate + G00007 (R06261, EC 2.4.1.261). Catalysed by alpha-1,2-mannosyltransferase: alg9.L.
Step 12: From the substrate of step 1: Dolichyl phosphate <=> Dolichyl beta-D-glucosyl phosphate. UDP-glucose + Dolichyl phosphate <=> UDP + Dolichyl beta-D-glucosyl phosphate (R01005, EC 2.4.1.117). Catalysed by dolichyl-phosphate beta-glucosyltransferase: alg5.S (379570), alg5.L (380326).
Step 13: Dolichyl beta-D-glucosyl phosphate + (GlcNAc)2 (Man)9 (PP-Dol)1 <=> (Glc)1 (GlcNAc)2 (Man)9 (PP-Dol)1. Dolichyl D-glucosyl phosphate + G00007 <=> Dolichyl phosphate + G10598 (R06262, EC 2.4.1.267). Catalysed by alpha-1,3-glucosyltransferase: alg6.L (100049135), alg6.S (446684).
Step 14: (Glc)1 (GlcNAc)2 (Man)9 (PP-Dol)1 <=> (Glc)2 (GlcNAc)2 (Man)9 (PP-Dol)1. Dolichyl D-glucosyl phosphate + G10598 <=> Dolichyl phosphate + G10599 (R06263, EC 2.4.1.265). Catalysed by alpha-1,3-glucosyltransferase: alg8.S (431849).
Step 15: (Glc)2 (GlcNAc)2 (Man)9 (PP-Dol)1 <=> (Glc)3 (GlcNAc)2 (Man)9 (PP-Dol)1. Dolichyl D-glucosyl phosphate + G10599 <=> Dolichyl phosphate + G00008 (R06264, EC 2.4.1.256). Catalysed by alpha-1,2-glucosyltransferase: alg10.L (108711169), alg10.S (432047).

Citrate cycle (TCA cycle, Krebs cycle) (module M00009, complete in this genome)
Step 1: Acetyl-CoA + Oxaloacetate <=> Citrate. Citrate + CoA <=> Acetyl-CoA + H2O + Oxaloacetate (R00351, EC 2.3.3.1). Catalysed by citrate synthase: cs.S (108709827), cs.L (379886).
Step 2: Citrate <=> Isocitrate. Citrate <=> cis-Aconitate + H2O (R01325, EC 4.2.1.3). Catalysed by aconitate hydratase: aco1.L (380269), aco2.L (398139), aco2.S (444692). Then: Isocitrate <=> cis-Aconitate + H2O (R01900, EC 4.2.1.3). Catalysed by aconitate hydratase: aco1.L, aco2.L, aco2.S. Alternatively: Citrate <=> Isocitrate (R01324, EC 4.2.1.3). Catalysed by aconitate hydratase: aco1.L, aco2.L, aco2.S.
Step 3: Isocitrate <=> 2-Oxoglutarate. Isocitrate + NADP+ <=> Oxalosuccinate + NADPH + H+ (R01899, EC 1.1.1.42). Catalysed by isocitrate dehydrogenase: idh1.S (108703071), idh2.L (108711446), idh2.S (380013), idh1.L (494713). Then: Oxalosuccinate <=> 2-Oxoglutarate + CO2 (R00268, EC 1.1.1.42). Catalysed by isocitrate dehydrogenase: idh1.S, idh2.L, idh2.S, idh1.L. Alternatively: Isocitrate + NADP+ <=> 2-Oxoglutarate + CO2 + NADPH + H+ (R00267, EC 1.1.1.42). Catalysed by isocitrate dehydrogenase: idh1.S, idh2.L, idh2.S, idh1.L. Alternatively: Isocitrate + NAD+ <=> 2-Oxoglutarate + CO2 + NADH + H+ (R00709, EC 1.1.1.41). Catalysed by isocitrate dehydrogenase (NAD+): idh3a.L (108711283), idh3b.S (443821), idh3a.S (444419), idh3g.S (444551).
Step 4: 2-Oxoglutarate + Enzyme N6-(lipoyl)lysine => [Dihydrolipoyllysine-residue succinyltransferase] S-succinyldihydrolipoyllysine. 2-Oxoglutarate + Thiamin diphosphate <=> 3-Carboxy-1-hydroxypropyl-ThPP + CO2 (R00621, EC 1.2.4.2). Catalysed by 2-oxoglutarate dehydrogenase E1 component: ogdh.S (399021), ogdh.L (444121), ogdhl.L (447370). Then: 3-Carboxy-1-hydroxypropyl-ThPP + Enzyme N6-(lipoyl)lysine <=> [Dihydrolipoyllysine-residue succinyltransferase] S-succinyldihydrolipoyllysine + Thiamin diphosphate (R03316, EC 1.2.4.2). Catalysed by 2-oxoglutarate dehydrogenase E1 component: ogdh.S, ogdh.L, ogdhl.L. Alternatively: 2-Oxoglutarate + Enzyme N6-(lipoyl)lysine <=> [Dihydrolipoyllysine-residue succinyltransferase] S-succinyldihydrolipoyllysine + CO2 (R01700, EC 1.2.4.2). Catalysed by 2-oxoglutarate dehydrogenase E1 component: ogdh.S, ogdh.L, ogdhl.L.
Step 5: [Dihydrolipoyllysine-residue succinyltransferase] S-succinyldihydrolipoyllysine => Succinyl-CoA + Enzyme N6-(dihydrolipoyl)lysine. Succinyl-CoA + Enzyme N6-(dihydrolipoyl)lysine <=> CoA + [Dihydrolipoyllysine-residue succinyltransferase] S-succinyldihydrolipoyllysine (R02570, EC 2.3.1.61). Catalysed by 2-oxoglutarate dehydrogenase E2 component (dihydrolipoamide succinyltransferase): dlst.L (108698673), dlst.S (380395).
Step 6: Enzyme N6-(dihydrolipoyl)lysine <=> Enzyme N6-(lipoyl)lysine. Enzyme N6-(dihydrolipoyl)lysine + NAD+ <=> Enzyme N6-(lipoyl)lysine + NADH + H+ (R07618, EC 1.8.1.4). Catalysed by dihydrolipoyl dehydrogenase: dld.L (108711180), dld.S (380588).
Step 7: Succinyl-CoA <=> Succinate. GTP + Succinate + CoA <=> GDP + Orthophosphate + Succinyl-CoA (R00432, EC 6.2.1.4). Catalysed by succinyl-CoA synthetase alpha subunit: suclg1.S (108706503), suclg1.L (494796); succinyl-CoA synthetase beta subunit: sucla2.L (108708533), sucla2.S (447333), suclg2.L (734975). Alternatively: ITP + Succinate + CoA <=> IDP + Orthophosphate + Succinyl-CoA (R00727, EC 6.2.1.4). Catalysed by succinyl-CoA synthetase alpha subunit: suclg1.S, suclg1.L; succinyl-CoA synthetase beta subunit: sucla2.L, sucla2.S, suclg2.L.
Step 8: Succinate <=> Fumarate. Quinone + Succinate <=> Hydroquinone + Fumarate (R02164, EC 1.3.5.1). Catalysed by succinate dehydrogenase (ubiquinone) flavoprotein subunit: sdha.S (380463), sdha.L (398946); succinate dehydrogenase (ubiquinone) iron-sulfur subunit: sdhb.L (108696840), sdhb.S (379939); succinate dehydrogenase (ubiquinone) cytochrome b560 subunit: sdhc.S (108700387), sdhc.L (121397358); succinate dehydrogenase (ubiquinone) membrane anchor subunit: sdhd.S (494586), sdhd.L (496372).
Step 9: Fumarate <=> (S)-Malate. (S)-Malate <=> Fumarate + H2O (R01082, EC 4.2.1.2). Catalysed by fumarate hydratase, class II: 108705582.
Step 10: (S)-Malate <=> Oxaloacetate. (S)-Malate + NAD+ <=> Oxaloacetate + NADH + H+ (R00342, EC 1.1.1.37). Catalysed by malate dehydrogenase: mdh1.L (108716589), mdh1.S (398872); malate dehydrogenase: mdh2.S (443751), mdh2.L (446263).

Pentose phosphate pathway (Pentose phosphate cycle) (module M00004, complete in this genome)
Step 1: beta-D-Glucose 6-phosphate <=> D-Glucono-1,5-lactone 6-phosphate. beta-D-Glucose 6-phosphate + NADP+ <=> D-Glucono-1,5-lactone 6-phosphate + NADPH + H+ (R02736, EC 1.1.1.363, 1.1.1.49). Catalysed by glucose-6-phosphate 1-dehydrogenase: g6pd.S (108699968), g6pd.L (379711); hexose-6-phosphate dehydrogenase: h6pd.L (108696534), h6pd.S (108697628). Alternatively: beta-D-Glucose 6-phosphate + NAD+ <=> D-Glucono-1,5-lactone 6-phosphate + NADH + H+ (R10907, EC 1.1.1.363). Catalysed by glucose-6-phosphate 1-dehydrogenase: g6pd.S, g6pd.L.
Step 2: D-Glucono-1,5-lactone 6-phosphate <=> 6-Phospho-D-gluconate. D-Glucono-1,5-lactone 6-phosphate + H2O <=> 6-Phospho-D-gluconate (R02035, EC 3.1.1.31). Catalysed by 6-phosphogluconolactonase: pgls.L (108711684), pgls.S (495503); hexose-6-phosphate dehydrogenase: h6pd.L, h6pd.S.
Step 3: 6-Phospho-D-gluconate <=> D-Ribulose 5-phosphate. 6-Phospho-D-gluconate + NADP+ <=> D-Ribulose 5-phosphate + CO2 + NADPH + H+ (R01528, EC 1.1.1.44). Catalysed by 6-phosphogluconate dehydrogenase: pgd.L (398848). Alternatively: 6-Phospho-D-gluconate + NAD+ <=> D-Ribulose 5-phosphate + CO2 + NADH + H+ (R10221, EC 1.1.1.343). Catalysed by 6-phosphogluconate dehydrogenase: pgd.L.
Step 4: D-Ribulose 5-phosphate <=> D-Xylulose 5-phosphate (R01529, EC 5.1.3.1). Catalysed by ribulose-phosphate 3-epimerase: rpe.S (494647).
Step 5: From the product of step 3: D-Ribulose 5-phosphate <=> D-Ribose 5-phosphate. D-Ribose 5-phosphate <=> D-Ribulose 5-phosphate (R01056, EC 5.3.1.6). Catalysed by ribose 5-phosphate isomerase A: rpia.L (414499).
Step 6: D-Ribose 5-phosphate + D-Xylulose 5-phosphate <=> Sedoheptulose 7-phosphate + D-Glyceraldehyde 3-phosphate. Sedoheptulose 7-phosphate + D-Glyceraldehyde 3-phosphate <=> D-Ribose 5-phosphate + D-Xylulose 5-phosphate (R01641, EC 2.2.1.1). Catalysed by transketolase: tktl2.L (379575), tkt.L (398860), tkt.S (780759).
Step 7: Sedoheptulose 7-phosphate + D-Glyceraldehyde 3-phosphate <=> D-Erythrose 4-phosphate + D-Fructose 6-phosphate (R08575, EC 2.2.1.2). Catalysed by transaldolase: taldo1.L (495027).
Step 8: D-Erythrose 4-phosphate + D-Xylulose 5-phosphate <=> D-Fructose 6-phosphate + D-Glyceraldehyde 3-phosphate. D-Fructose 6-phosphate + D-Glyceraldehyde 3-phosphate <=> D-Erythrose 4-phosphate + D-Xylulose 5-phosphate (R01067, EC 2.2.1.1). Catalysed by transketolase: tktl2.L, tkt.L, tkt.S.
Step 9: D-Fructose 6-phosphate <=> alpha-D-Glucose 6-phosphate. alpha-D-Glucose 6-phosphate <=> D-Fructose 6-phosphate (R13199, EC 5.3.1.9). Catalysed by glucose-6-phosphate isomerase: gpi.L (108714108), gpi.S (444192).
Step 10: alpha-D-Glucose 6-phosphate <=> beta-D-Glucose 6-phosphate (R02739, EC 5.3.1.9). Catalysed by glucose-6-phosphate isomerase: gpi.L, gpi.S.

Glycolysis (Embden-Meyerhof pathway), glucose => pyruvate (module M00001, complete in this genome)
Step 1: alpha-D-Glucose <=> alpha-D-Glucose 6-phosphate. ATP + alpha-D-Glucose <=> ADP + alpha-D-Glucose 6-phosphate (R01786, EC 2.7.1.1, 2.7.1.2). Catalysed by hexokinase: hk3.L (100036846), hkdc1l.L (108696205), hk1.S (108697444), 108710242, hkdc1.L (108711534), hkdc1.S (108712774), hk3.S (108713229), hk1.L (394323); glucokinase: gck.S (108712732), gck.L (378602). Alternatively: alpha-D-Glucose + ADP <=> alpha-D-Glucose 6-phosphate + AMP (R09085, EC 2.7.1.147). Catalysed by ADP-dependent glucokinase: adpgk.L (108711296), XB5992952.L (108716645), 108717798.
Step 2: alpha-D-Glucose 6-phosphate <=> D-Fructose 6-phosphate. Reaction R13199 (gpi.L, gpi.S), as in step 9 of module M00004.
Step 3: D-Fructose 6-phosphate <=> D-Fructose 1,6-bisphosphate. ATP + D-Fructose 6-phosphate <=> ADP + D-Fructose 1,6-bisphosphate (R00756, EC 2.7.1.11). Catalysed by 6-phosphofructokinase 1: pfkp.S (100037146), pfkm.L (108708618), pfkp.L (379632), pfkm.S (446756).
Step 4: D-Fructose 1,6-bisphosphate <=> Glycerone phosphate + D-Glyceraldehyde 3-phosphate (R01068, EC 4.1.2.13). Catalysed by fructose-bisphosphate aldolase, class I: aldob.L (379254), aldoa.S (379336), aldoa.L (379489), aldoc.L (380079), aldob.S (398623).
Step 5: Glycerone phosphate <=> D-Glyceraldehyde 3-phosphate. D-Glyceraldehyde 3-phosphate <=> Glycerone phosphate (R01015, EC 5.3.1.1). Catalysed by triosephosphate isomerase (TIM): tpi1.L (108696046), tpi1.S (380168).
Step 6: D-Glyceraldehyde 3-phosphate <=> 3-Phospho-D-glyceroyl phosphate. D-Glyceraldehyde 3-phosphate + Orthophosphate + NAD+ <=> 3-Phospho-D-glyceroyl phosphate + NADH + H+ (R01061, EC 1.2.1.12). Catalysed by glyceraldehyde 3-phosphate dehydrogenase (phosphorylating): gapdh.S (380259), gapdh.L (380461).
Step 7: 3-Phospho-D-glyceroyl phosphate <=> 3-Phospho-D-glycerate. ATP + 3-Phospho-D-glycerate <=> ADP + 3-Phospho-D-glyceroyl phosphate (R01512, EC 2.7.2.3). Catalysed by phosphoglycerate kinase: pgk1.S (108700142), pgk1 (380062), pgk1.L (446763).
Step 8: 3-Phospho-D-glycerate <=> 2-Phospho-D-glycerate. 2-Phospho-D-glycerate <=> 3-Phospho-D-glycerate (R01518, EC 5.4.2.11). Catalysed by 2,3-bisphosphoglycerate-dependent phosphoglycerate mutase: pgam2.L (379778), pgam1.L (432058), pgam1.S (446644), pgam2.S (447767); bisphosphoglycerate/phosphoglycerate mutase: bpgm.L (444102), bpgm.S (444279).
Step 9: 2-Phospho-D-glycerate <=> Phosphoenolpyruvate. 2-Phospho-D-glycerate <=> Phosphoenolpyruvate + H2O (R00658, EC 4.2.1.11). Catalysed by enolase 1/2/3: eno1.L (379079), eno3.L (380038), eno1.S (380298); enolase 4: eno4.L (100137699).
Step 10: Phosphoenolpyruvate <=> Pyruvate. ATP + Pyruvate <=> ADP + Phosphoenolpyruvate (R00200, EC 2.7.1.40). Catalysed by pyruvate kinase: pkm.L (380274), pkm.S (399448); pyruvate kinase isozymes R/L: pklr.S (108700448), pklr.L (398967).

O-glycan biosynthesis, mannose type (core M3) (module M00872, complete in this genome)
Step 1: Dolichyl phosphate D-mannose + [Protein]-L-serine <=> (Man)1 (Ser/Thr)1. Dolichyl phosphate D-mannose + [Protein]-L-serine <=> Dolichyl phosphate + G13027 (R07620, EC 2.4.1.109). Catalysed by dolichyl-phosphate-mannose-protein mannosyltransferase: pomt2.L (108698684), pomt1.S (108699937).
Step 2: (Man)1 (Ser/Thr)1 <=> (GlcNAc)1 (Man)1 (Ser/Thr)1. UDP-N-acetyl-D-glucosamine + G13027 <=> UDP + G13087 (R11407, EC 2.4.1.312). Catalysed by protein O-mannose beta-1,4-N-acetylglucosaminyltransferase: pomgnt2.L (444520).
Step 3: (GlcNAc)1 (Man)1 (Ser/Thr)1 <=> O-mannose core M3. G13087 + UDP-N-acetyl-D-galactosamine <=> O-mannose core M3 + UDP (R12292, EC 2.4.1.313). Catalysed by beta-1,3-N-acetylgalactosaminyltransferase 2: b3galnt2.L (431874).
Step 4: O-mannose core M3 <=> Phospho-core M3. O-mannose core M3 + ATP <=> Phospho-core M3 + ADP (R12293, EC 2.7.1.183). Catalysed by glycoprotein-mannosyl O6-kinase: pomk.L (496338).
Step 5: New starting compound: CTP + D-Ribitol 5-phosphate <=> CDP-ribitol. CTP + D-Ribitol 5-phosphate <=> Diphosphate + CDP-ribitol (R02921, EC 2.7.7.40). Catalysed by D-ribitol-5-phosphate cytidylyltransferase: crppa.L (108718486).
Step 6: CDP-ribitol + Phospho-core M3 <=> (GalNAc)1 (GlcNAc)1 (Man)1 (Rib-ol)1 (P)2 (Ser/Thr)1. Phospho-core M3 + CDP-ribitol <=> G13093 + CMP (R12294, EC 2.7.8.-). Catalysed by fukutin: fktn.S (495324).
Step 7: (GalNAc)1 (GlcNAc)1 (Man)1 (Rib-ol)1 (P)2 (Ser/Thr)1 <=> (GalNAc)1 (GlcNAc)1 (Man)1 (Rib-ol)2 (P)3 (Ser/Thr)1. G13093 + CDP-ribitol <=> G13094 + CMP (R12295, EC 2.7.8.-). Catalysed by fukutin-related protein: fkrp.L (108698503).
Step 8: (GalNAc)1 (GlcNAc)1 (Man)1 (Rib-ol)2 (P)3 (Ser/Thr)1 <=> (GalNAc)1 (GlcNAc)1 (Man)1 (Rib-ol)2 (Xyl)1 (P)3 (Ser/Thr)1. UDP-D-xylose + G13094 <=> UDP + G13095 (R12244, EC 2.4.2.61). Catalysed by alpha-dystroglycan beta1,4-xylosyltransferase: rxylt1.S (446820).
Step 9: (GalNAc)1 (GlcNAc)1 (Man)1 (Rib-ol)2 (Xyl)1 (P)3 (Ser/Thr)1 <=> (GalNAc)1 (GlcA)1 (GlcNAc)1 (Man)1 (Rib-ol)2 (Xyl)1 (P)3 (Ser/Thr)1. G13095 + UDP-D-glucuronate <=> G13096 + UDP (R12296, EC 2.4.1.-). Catalysed by beta-1,4-glucuronyltransferase 1: b4gat1.L (108713949).
Step 10: (GalNAc)1 (GlcA)1 (GlcNAc)1 (Man)1 (Rib-ol)2 (Xyl)1 (P)3 (Ser/Thr)1 <=> (GalNAc)1 (GlcA)1 (GlcNAc)1 (Man)1 (Rib-ol)2 (Xyl)2 (P)3 (Ser/Thr)1. G13096 + UDP-D-xylose <=> G13097 + UDP (R12297, EC 2.4.2.-). Catalysed by glycosyltransferase-like protein LARGE: large1.L (108704366), large1.S (108712551), large2.S (398936), large2.L (734944).
Step 11: (GalNAc)1 (GlcA)1 (GlcNAc)1 (Man)1 (Rib-ol)2 (Xyl)2 (P)3 (Ser/Thr)1 <=> (GalNAc)1 (GlcA)2 (GlcNAc)1 (Man)1 (Rib-ol)2 (Xyl)2 (P)3 (Ser/Thr)1. G13097 + UDP-D-glucuronate <=> G13098 + UDP (R12298, EC 2.4.1.-). Catalysed by glycosyltransferase-like protein LARGE: large1.L, large1.S, large2.S, large2.L.

De novo purine biosynthesis, PRPP + glutamine => IMP (module M00048, complete in this genome)
Step 1: 5-Phospho-alpha-D-ribose 1-diphosphate + L-Glutamine <=> 5-Phosphoribosylamine. 5-Phosphoribosylamine + Diphosphate + L-Glutamate <=> L-Glutamine + 5-Phospho-alpha-D-ribose 1-diphosphate + H2O (R01072, EC 2.4.2.14). Catalysed by amidophosphoribosyltransferase: ppat.S (108706597), ppat.L (398956).
Step 2: 5-Phosphoribosylamine <=> 5'-Phosphoribosylglycinamide. ATP + 5-Phosphoribosylamine + Glycine <=> ADP + Orthophosphate + 5'-Phosphoribosylglycinamide (R04144, EC 6.3.4.13). Catalysed by phosphoribosylamine--glycine ligase / phosphoribosylglycinamide formyltransferase / phosphoribosylformylglycinamidine cyclo-ligase: gart.L (100101294), 108707418.
Step 3: 5'-Phosphoribosylglycinamide <=> 5'-Phosphoribosyl-N-formylglycinamide. 10-Formyltetrahydrofolate + 5'-Phosphoribosylglycinamide <=> Tetrahydrofolate + 5'-Phosphoribosyl-N-formylglycinamide (R04325, EC 2.1.2.2). Catalysed by phosphoribosylamine--glycine ligase / phosphoribosylglycinamide formyltransferase / phosphoribosylformylglycinamidine cyclo-ligase: gart.L, 108707418.
Step 4: 5'-Phosphoribosyl-N-formylglycinamide <=> 2-(Formamido)-N1-(5'-phosphoribosyl)acetamidine. ATP + 5'-Phosphoribosyl-N-formylglycinamide + L-Glutamine + H2O <=> ADP + Orthophosphate + 2-(Formamido)-N1-(5'-phosphoribosyl)acetamidine + L-Glutamate (R04463, EC 6.3.5.3). Catalysed by phosphoribosylformylglycinamidine synthase: pfas.S (108703280).
Step 5: 2-(Formamido)-N1-(5'-phosphoribosyl)acetamidine <=> Aminoimidazole ribotide. ATP + 2-(Formamido)-N1-(5'-phosphoribosyl)acetamidine <=> ADP + Orthophosphate + Aminoimidazole ribotide (R04208, EC 6.3.3.1). Catalysed by phosphoribosylamine--glycine ligase / phosphoribosylglycinamide formyltransferase / phosphoribosylformylglycinamidine cyclo-ligase: gart.L, 108707418.
Step 6: Aminoimidazole ribotide <=> 5-Carboxyamino-1-(5-phospho-D-ribosyl)imidazole. Reaction R07404. No gene is listed for this step.
Step 7: 5-Carboxyamino-1-(5-phospho-D-ribosyl)imidazole <=> 1-(5-Phospho-D-ribosyl)-5-amino-4-imidazolecarboxylate. Reaction R07405. No gene is listed for this step.
Alternative to steps 6-7: Aminoimidazole ribotide <=> 1-(5-Phospho-D-ribosyl)-5-amino-4-imidazolecarboxylate. 1-(5-Phospho-D-ribosyl)-5-amino-4-imidazolecarboxylate <=> Aminoimidazole ribotide + CO2 (R04209, EC 4.1.1.21). Catalysed by phosphoribosylaminoimidazole carboxylase / phosphoribosylaminoimidazole-succinocarboxamide synthase: paics.L (379855), paics.2.L (431975), paics.S (444677).
Step 8: 1-(5-Phospho-D-ribosyl)-5-amino-4-imidazolecarboxylate <=> 1-(5'-Phosphoribosyl)-5-amino-4-(N-succinocarboxamide)-imidazole. ATP + 1-(5-Phospho-D-ribosyl)-5-amino-4-imidazolecarboxylate + L-Aspartate <=> ADP + Orthophosphate + 1-(5'-Phosphoribosyl)-5-amino-4-(N-succinocarboxamide)-imidazole (R04591, EC 6.3.2.6). Catalysed by phosphoribosylaminoimidazole carboxylase / phosphoribosylaminoimidazole-succinocarboxamide synthase: paics.L, paics.2.L, paics.S.
Step 9: 1-(5'-Phosphoribosyl)-5-amino-4-(N-succinocarboxamide)-imidazole <=> 1-(5'-Phosphoribosyl)-5-amino-4-imidazolecarboxamide. 1-(5'-Phosphoribosyl)-5-amino-4-(N-succinocarboxamide)-imidazole <=> Fumarate + 1-(5'-Phosphoribosyl)-5-amino-4-imidazolecarboxamide (R04559, EC 4.3.2.2). Catalysed by adenylosuccinate lyase: adsl.L (380285).
Step 10: 1-(5'-Phosphoribosyl)-5-amino-4-imidazolecarboxamide <=> 1-(5'-Phosphoribosyl)-5-formamido-4-imidazolecarboxamide. 10-Formyltetrahydrofolate + 1-(5'-Phosphoribosyl)-5-amino-4-imidazolecarboxamide <=> Tetrahydrofolate + 1-(5'-Phosphoribosyl)-5-formamido-4-imidazolecarboxamide (R04560, EC 2.1.2.3). Catalysed by phosphoribosylaminoimidazolecarboxamide formyltransferase / IMP cyclohydrolase: atic.S (443576), atic.L (735175).
Step 11: 1-(5'-Phosphoribosyl)-5-formamido-4-imidazolecarboxamide <=> IMP. IMP + H2O <=> 1-(5'-Phosphoribosyl)-5-formamido-4-imidazolecarboxamide (R01127, EC 3.5.4.10). Catalysed by phosphoribosylaminoimidazolecarboxamide formyltransferase / IMP cyclohydrolase: atic.S, atic.L.

Lysine degradation, lysine => saccharopine => acetoacetyl-CoA (module M00032, complete in this genome)
Step 1: L-Lysine <=> N6-(L-1,3-Dicarboxypropyl)-L-lysine. N6-(L-1,3-Dicarboxypropyl)-L-lysine + NADP+ + H2O <=> L-Lysine + 2-Oxoglutarate + NADPH + H+ (R00716, EC 1.5.1.8). Catalysed by alpha-aminoadipic semialdehyde synthase: aass.L (444409).
Step 2: N6-(L-1,3-Dicarboxypropyl)-L-lysine <=> L-2-Aminoadipate 6-semialdehyde. N6-(L-1,3-Dicarboxypropyl)-L-lysine + NAD+ + H2O <=> L-Glutamate + L-2-Aminoadipate 6-semialdehyde + NADH + H+ (R02313, EC 1.5.1.9). Catalysed by alpha-aminoadipic semialdehyde synthase: aass.L.
Step 3: L-2-Aminoadipate 6-semialdehyde <=> L-2-Aminoadipate. L-2-Aminoadipate 6-semialdehyde + NAD+ + H2O <=> L-2-Aminoadipate + NADH + H+ (R03102, EC 1.2.1.31). Catalysed by aldehyde dehydrogenase family 7 member A1: aldh7a1.S (108707197), aldh7a1.L (447522). Alternatively: L-2-Aminoadipate 6-semialdehyde + NADP+ + H2O <=> L-2-Aminoadipate + NADPH + H+ (R03103, EC 1.2.1.31). Catalysed by aldehyde dehydrogenase family 7 member A1: aldh7a1.S, aldh7a1.L.
Step 4: L-2-Aminoadipate <=> 2-Oxoadipate. L-2-Aminoadipate + 2-Oxoglutarate <=> 2-Oxoadipate + L-Glutamate (R01939, EC 2.6.1.39). Catalysed by kynurenine/2-aminoadipate aminotransferase: aadat.L (398787), aadat.S (432067).
Step 5: 2-Oxoadipate + Enzyme N6-(lipoyl)lysine => [Dihydrolipoyllysine-residue succinyltransferase] S-glutaryldihydrolipoyllysine. 2-Oxoadipate + Enzyme N6-(lipoyl)lysine <=> [Dihydrolipoyllysine-residue succinyltransferase] S-glutaryldihydrolipoyllysine + CO2 (R01940, EC 1.2.4.-). Catalysed by 2-oxoadipate dehydrogenase E1 component: dhtkd1.L (403360). Alternatively: 2-Oxoadipate + Thiamin diphosphate <=> 4-Carboxy-1-hydroxybutyryl-ThPP + CO2 (R13166, EC 1.2.4.-). Catalysed by 2-oxoadipate dehydrogenase E1 component: dhtkd1.L. Then: 4-Carboxy-1-hydroxybutyryl-ThPP + Enzyme N6-(lipoyl)lysine <=> [Dihydrolipoyllysine-residue succinyltransferase] S-glutaryldihydrolipoyllysine + Thiamin diphosphate (R13167, EC 1.2.4.-). Catalysed by 2-oxoadipate dehydrogenase E1 component: dhtkd1.L.
Step 6: [Dihydrolipoyllysine-residue succinyltransferase] S-glutaryldihydrolipoyllysine => Glutaryl-CoA. Glutaryl-CoA + Enzyme N6-(dihydrolipoyl)lysine <=> CoA + [Dihydrolipoyllysine-residue succinyltransferase] S-glutaryldihydrolipoyllysine (R02571, EC 2.3.1.61). Catalysed by 2-oxoglutarate dehydrogenase E2 component (dihydrolipoamide succinyltransferase): dlst.L, dlst.S.
Alternative to steps 5-6: 2-Oxoadipate <=> Glutaryl-CoA. 2-Oxoadipate + CoA + NAD+ <=> Glutaryl-CoA + CO2 + NADH + H+ (R01933, EC 1.2.1.-). Catalysed by dihydrolipoyl dehydrogenase: dld.L, dld.S; 2-oxoglutarate dehydrogenase E2 component (dihydrolipoamide succinyltransferase): dlst.L, dlst.S; 2-oxoadipate dehydrogenase E1 component: dhtkd1.L.
Step 7: New starting compound: Enzyme N6-(dihydrolipoyl)lysine <=> Enzyme N6-(lipoyl)lysine. Reaction R07618 (dld.L, dld.S), as in step 6 of module M00009.
Step 8: From the product of step 6: Glutaryl-CoA <=> Crotonoyl-CoA. Glutaryl-CoA + Electron-transferring flavoprotein <=> Crotonoyl-CoA + Reduced electron-transferring flavoprotein + CO2 (R02488, EC 1.3.8.6). Catalysed by glutaryl-CoA dehydrogenase: gcdh.L (446458).
Step 9: Crotonoyl-CoA <=> (S)-3-Hydroxybutanoyl-CoA. Reaction R03026 (echs1.L, ehhadh.S, hadha.L, hadha.S), as in step 26 of module M00087.
Step 10: (S)-3-Hydroxybutanoyl-CoA <=> Acetoacetyl-CoA. Reaction R01975 (hadh.L, ehhadh.S), as in step 27 of module M00087.

C19-Steroid hormone biosynthesis (androgen backdoor pathway), pregnenolone => androsterone => dihydrotestosterone (module M00977, complete in this genome)
Step 1: Pregnenolone <=> 17alpha-Hydroxypregnenolone. Pregnenolone + [Reduced NADPH---hemoprotein reductase] + Oxygen <=> 17alpha-Hydroxypregnenolone + [Oxidized NADPH---hemoprotein reductase] + H2O (R03783, EC 1.14.14.19). Catalysed by steroid 17alpha-monooxygenase / 17alpha-hydroxyprogesterone deacetylase: cyp17a1.L (100036774).
Step 2: 17alpha-Hydroxypregnenolone <=> 17alpha-Hydroxyprogesterone. 17alpha-Hydroxypregnenolone + NAD+ <=> 17alpha-Hydroxyprogesterone + NADH + H+ (R03327, EC 1.1.1.145, 5.3.3.1). Catalysed by 3beta-hydroxy-Delta5-steroid dehydrogenase / steroid Delta-isomerase: hsd3b1.L (734818).
Step 3: 17alpha-Hydroxyprogesterone <=> 5alpha-Pregnan-17alpha-ol-3,20-dione. 5alpha-Pregnan-17alpha-ol-3,20-dione + NADP+ <=> 17alpha-Hydroxyprogesterone + NADPH + H+ (R13215, EC 1.3.1.22). Catalysed by 3-oxo-5-alpha-steroid 4-dehydrogenase 1: srd5a1.S (100049757).
Step 4: 5alpha-Pregnan-17alpha-ol-3,20-dione <=> 5alpha-Pregnane-3alpha,17alpha-diol-20-one. 5alpha-Pregnan-17alpha-ol-3,20-dione + NADH + H+ <=> 5alpha-Pregnane-3alpha,17alpha-diol-20-one + NAD+ (R13216, EC 1.1.1.357). Catalysed by 3alpha-hydroxysteroid 3-dehydrogenase / chlordecone reductase: akr1c4.S (108712557). Alternatively: 5alpha-Pregnan-17alpha-ol-3,20-dione + NADPH + H+ <=> 5alpha-Pregnane-3alpha,17alpha-diol-20-one + NADP+ (R13217, EC 1.1.1.357). Catalysed by 3alpha-hydroxysteroid 3-dehydrogenase / chlordecone reductase: akr1c4.S.
Step 5: 5alpha-Pregnane-3alpha,17alpha-diol-20-one <=> Androsterone. 5alpha-Pregnane-3alpha,17alpha-diol-20-one + [Reduced NADPH---hemoprotein reductase] + Oxygen <=> Androsterone + Acetate + [Oxidized NADPH---hemoprotein reductase] + H2O (R13218, EC 1.14.14.32). Catalysed by steroid 17alpha-monooxygenase / 17alpha-hydroxyprogesterone deacetylase: cyp17a1.L.
Step 6: Androsterone <=> Androstan-3alpha,17beta-diol. Androstan-3alpha,17beta-diol + NAD+ <=> Androsterone + NADH + H+ (R13039, EC 1.1.1.51, 1.1.1.-). Catalysed by aldo-keto reductase family 1 member C3: XB5895996.L (100049750), akr1c8.L (108704368), akr1c2.L (379255), akr1c8.S (379425), akr1c3.L (443571), akr1c1.L (447277), akr1c2.S (779224); hydroxysteroid 17beta dehydrogenase 11: hsd17b11.L (444739). Alternatively: Androsterone + NADPH + H+ <=> Androstan-3alpha,17beta-diol + NADP+ (R13219, EC 1.1.1.51, 1.1.1.64). Catalysed by aldo-keto reductase family 1 member C3: XB5895996.L, akr1c8.L, akr1c2.L, akr1c8.S, akr1c3.L, akr1c1.L, akr1c2.S; testosterone 17beta-dehydrogenase (NADP+): hsd17b3.L (108714716).
Step 7: Androstan-3alpha,17beta-diol <=> Dihydrotestosterone. Androstan-3alpha,17beta-diol + NAD+ <=> Dihydrotestosterone + NADH + H+ (R04330, EC 1.1.1.-). Catalysed by 11-cis-retinol dehydrogenase / 3alpha-hydroxysteroid dehydrogenase: rdh5.L (444623), rdh5.S (447549); retinol dehydrogenase / 3alpha-hydroxysteroid dehydrogenase: dhrs9.L (380437). Alternatively: Androstan-3alpha,17beta-diol + NADP+ <=> Dihydrotestosterone + NADPH + H+ (R08963, EC 1.1.1.357, 1.1.1.50). Catalysed by 3alpha-hydroxysteroid 3-dehydrogenase / chlordecone reductase: akr1c4.S.

Methionine salvage pathway (module M00034, complete in this genome)
Step 1: L-Methionine <=> S-Adenosyl-L-methionine. Orthophosphate + Diphosphate + S-Adenosyl-L-methionine <=> ATP + L-Methionine + H2O (R00177, EC 2.5.1.6). Catalysed by S-adenosylmethionine synthetase: mat1a.L (108696292), mat1a.S (108703391), mat2a.S (108712748), mat2a.L (379867), mat2b.L (734577).
Step 2: S-Adenosyl-L-methionine <=> S-Adenosylmethioninamine. S-Adenosyl-L-methionine + H+ <=> S-Adenosylmethioninamine + CO2 (R00178, EC 4.1.1.50). Catalysed by S-adenosylmethionine decarboxylase: amd1.S (108717936), amd1.L (380052).
Step 3: S-Adenosylmethioninamine <=> 5'-Methylthioadenosine. S-Adenosylmethioninamine + Putrescine <=> 5'-Methylthioadenosine + Spermidine (R01920, EC 2.5.1.16). Catalysed by spermidine synthase: srm.L (431924).
Step 4: 5'-Methylthioadenosine <=> 5-Methylthio-D-ribose. Reaction R01401. No gene is listed for this step.
Step 5: 5-Methylthio-D-ribose <=> S-Methyl-5-thio-D-ribose 1-phosphate. Reaction R04143. No gene is listed for this step.
Alternative to steps 4-5: 5'-Methylthioadenosine <=> S-Methyl-5-thio-D-ribose 1-phosphate. 5'-Methylthioadenosine + Orthophosphate <=> Adenine + S-Methyl-5-thio-D-ribose 1-phosphate (R01402, EC 2.4.2.28). Catalysed by 5'-methylthioadenosine phosphorylase: mtap.L (735090); purine-nucleoside/S-methyl-5'-thioadenosine phosphorylase / adenosine deaminase: lacc1.L (447033).
Step 6: S-Methyl-5-thio-D-ribose 1-phosphate <=> S-Methyl-5-thio-D-ribulose 1-phosphate (R04420, EC 5.3.1.23). Catalysed by methylthioribose-1-phosphate isomerase: mri1.L (735151).
Step 7: S-Methyl-5-thio-D-ribulose 1-phosphate <=> 2,3-Diketo-5-methylthiopentyl-1-phosphate. S-Methyl-5-thio-D-ribulose 1-phosphate <=> 2,3-Diketo-5-methylthiopentyl-1-phosphate + H2O (R07392, EC 4.2.1.109). Catalysed by methylthioribulose-1-phosphate dehydratase: apip.L (108713761), apip.S (414636).
Step 8: 2,3-Diketo-5-methylthiopentyl-1-phosphate <=> 2-Hydroxy-3-keto-5-methylthiopentenyl-1-phosphate. Reaction R07393. No gene is listed for this step.
Step 9: 2-Hydroxy-3-keto-5-methylthiopentenyl-1-phosphate <=> 1,2-Dihydroxy-5-(methylthio)pent-1-en-3-one. Reaction R07394. No gene is listed for this step.
Alternative to steps 8-9: 2,3-Diketo-5-methylthiopentyl-1-phosphate <=> 1,2-Dihydroxy-5-(methylthio)pent-1-en-3-one. 2,3-Diketo-5-methylthiopentyl-1-phosphate + H2O <=> 1,2-Dihydroxy-5-(methylthio)pent-1-en-3-one + Orthophosphate (R07395, EC 3.1.3.77). Catalysed by enolase-phosphatase E1: enoph1.S (734408).
Step 10: 1,2-Dihydroxy-5-(methylthio)pent-1-en-3-one <=> 4-Methylthio-2-oxobutanoic acid. 1,2-Dihydroxy-5-(methylthio)pent-1-en-3-one + Oxygen <=> 4-Methylthio-2-oxobutanoic acid + Formate (R07364, EC 1.13.11.54). Catalysed by 1,2-dihydroxy-3-keto-5-methylthiopentene dioxygenase: adi1.L (734860).
Step 11: 4-Methylthio-2-oxobutanoic acid <=> L-Methionine. 4-Methylthio-2-oxobutanoic acid + L-Glutamate <=> L-Methionine + 2-Oxoglutarate (R07396, EC 2.6.1.5). Catalysed by tyrosine aminotransferase: tat.L (108714054), tat.S (443707).
